One subsystem of MGYG000317366.gff (ParkinsonLab/ChickenGIT_modeling), a genome-scale metabolic model of an organism or community that the file does not name: 9 reactions and 4 genes.

reaction | equation | compartment | EC | gene rule | PMID
D-glucose-6-phosphate aldose-ketose-isomerase | D-glucose-6-phosphate ⇌ D-fructose-6-phosphate | cytosol | 5.3.1.9 | MGYG000317366_8_37742_36444 | -
L-glutamine:D-fructose-6-phosphate isomerase (deaminating) | L-Glutamine + D-fructose-6-phosphate ⇌ L-Glutamate + D-Glucosamine phosphate | cytosol | 2.6.1.16, 5.3.1.19 | MGYG000317366_4_76559_78409 | -
L-glutamine:D-fructose-6-phosphate isomerase (deaminating) | L-Glutamine + 6-O-phosphonato-beta-D-fructofuranose ⇌ L-Glutamate + D-Glucosamine phosphate | cytosol | 2.6.1.16, 5.3.1.19 | MGYG000317366_4_76559_78409 | -
D-Glucosamine 1-phosphate 1,6-phosphomutase | D-Glucosamine1-phosphate ⇌ D-Glucosamine phosphate | cytosol | 5.4.2.10 | MGYG000317366_6_31793_30435 | -
beta-D-Glucose 6-phosphate ketol-isomerase | beta-D-Glucose 6-phosphate ⇌ D-fructose-6-phosphate | cytosol | 5.3.1.9 | MGYG000317366_8_37742_36444 | -
alpha-D-Glucose 6-phosphate ketol-isomerase | D-glucose-6-phosphate ⇌ beta-D-Glucose 6-phosphate | cytosol | 5.3.1.9 | MGYG000317366_8_37742_36444 | -
Acetyl-CoA:D-glucosamine-1-phosphate N-acetyltransferase | Acetyl-CoA + D-Glucosamine1-phosphate → H+ + CoA + N-Acetyl-D-glucosamine1-phosphate | cytosol | 2.3.1.157 | MGYG000317366_3_12164_13405 | -
UTP:N-acetyl-alpha-D-glucosamine-1-phosphate uridylyltransferase | UTP + N-Acetyl-D-glucosamine1-phosphate ⇌ PPi + UDP-N-acetylglucosamine | cytosol | 2.7.7.23 | MGYG000317366_3_12164_13405 | -
alpha-D-Glucose 6-phosphate ketol-isomerase | 6-O-phosphonato-alpha-D-glucopyranose ⇌ 6-O-phosphonato-beta-D-fructofuranose | cytosol | 5.3.1.9 | MGYG000317366_8_37742_36444 | -

Genes: MGYG000317366_3_12164_13405, MGYG000317366_4_76559_78409, MGYG000317366_8_37742_36444, MGYG000317366_6_31793_30435

Subsystem: UDP-N-acetyl-D-glucosamine biosynthesis I